AGORA2 Streptococcus agalactiae FSL S3 603: Bile acid metabolism
Organism: Streptococcus agalactiae FSL S3 603
3 reactions and 7 genes.

reaction | equation | compartment | EC | gene rule | PMID
Glycodeoxycholate hydrolysis by bile salt hydrolase (EC 3.5.1.24) | Glycodeoxycholic Acid + H2O → deoxycholic acid + Glycine + H+ | extracellular space | - | QOR44_RS00735 [WP_001231504.1] or WP_001866146.1 or SAG0030_RS114900 or QOR44_RS09060 [WP_000842268.1] or SAG0030_RS119785 or WP_001254337.1 | -
rxn03289 | 3alpha,7alpha,12alpha,24-Tetrahydroxy-5beta-cholestanoyl-CoA + NAD+ ⇌ 3alpha,7alpha,12alpha-trihydroxy-24-oxo-5beta-cholestan-26-oyl-CoA(4-) + H+ + NADH | cytosol | - | SAG0030_RS118015 | -
Taurodeoxycholate hydrolysis by bile salt hydrolase (EC 3.5.1.24) | H2O + Taurodeoxycholic acid → deoxycholic acid + Taurine | extracellular space | - | QOR44_RS00735 [WP_001231504.1] or WP_001866146.1 or QOR44_RS09060 [WP_000842268.1] or SAG0030_RS114900 or WP_001254337.1 or SAG0030_RS119785 | -

Genes: QOR44_RS00735, WP_001866146.1, SAG0030_RS114900, QOR44_RS09060, SAG0030_RS119785, WP_001254337.1, SAG0030_RS118015